# Microbial metabolism in diverse environments - Clostridium cf. saccharolyticum K10
KEGG pathway cso01120
Organism: Clostridium cf. saccharolyticum K10 (Prokaryotes > Bacteria > Clostridia > Lacrimispora)
The steps and any description are KEGG's general ones. This genome's genes are matched to them by orthology.
Class: Pathway map

Pentose phosphate pathway, non-oxidative phase, fructose-6P => ribose-5P (module M00007, complete in this genome)
(1) D-Fructose 6-phosphate + D-Glyceraldehyde 3-phosphate <=> D-Erythrose 4-phosphate + D-Xylulose 5-phosphate (R01067, EC 2.2.1.1). Catalysed by transketolase: CLS_00280.
(2) D-Erythrose 4-phosphate + D-Fructose 6-phosphate <=> Sedoheptulose 7-phosphate + D-Glyceraldehyde 3-phosphate. Sedoheptulose 7-phosphate + D-Glyceraldehyde 3-phosphate <=> D-Erythrose 4-phosphate + D-Fructose 6-phosphate (R08575, EC 2.2.1.2). Catalysed by transaldolase: CLS_02380.
(3) Sedoheptulose 7-phosphate + D-Glyceraldehyde 3-phosphate <=> D-Ribose 5-phosphate + D-Xylulose 5-phosphate (R01641, EC 2.2.1.1). Catalysed by transketolase: CLS_00280.
(4) D-Xylulose 5-phosphate <=> D-Ribulose 5-phosphate. D-Ribulose 5-phosphate <=> D-Xylulose 5-phosphate (R01529, EC 5.1.3.1). Catalysed by ribulose-phosphate 3-epimerase: CLS_27040.
(5) D-Ribulose 5-phosphate <=> D-Ribose 5-phosphate. D-Ribose 5-phosphate <=> D-Ribulose 5-phosphate (R01056, EC 5.3.1.6). Catalysed by ribose 5-phosphate isomerase B: CLS_10670.

Phosphate acetyltransferase-acetate kinase pathway, acetyl-CoA => acetate (module M00579, complete in this genome)
(1) Acetyl-CoA <=> Acetyl phosphate. Acetyl-CoA + Orthophosphate <=> CoA + Acetyl phosphate (R00230, EC 2.3.1.8). Catalysed by phosphate acetyltransferase: CLS_27760; putative phosphotransacetylase: CLS_23730.
(2) Acetyl phosphate <=> Acetate. ATP + Acetate <=> ADP + Acetyl phosphate (R00315, EC 2.7.2.1). Catalysed by acetate kinase: CLS_27750.

Reductive pentose phosphate cycle (Calvin cycle) (module M00165, partly present)
(1) CO2 + D-Ribulose 1,5-bisphosphate <=> 3-Phospho-D-glycerate. Reaction R00024. No gene is listed for this step.
(2) 3-Phospho-D-glycerate <=> 3-Phospho-D-glyceroyl phosphate. ATP + 3-Phospho-D-glycerate <=> ADP + 3-Phospho-D-glyceroyl phosphate (R01512, EC 2.7.2.3). Catalysed by phosphoglycerate kinase: CLS_28910.
(3) 3-Phospho-D-glyceroyl phosphate <=> D-Glyceraldehyde 3-phosphate. D-Glyceraldehyde 3-phosphate + Orthophosphate + NAD+ <=> 3-Phospho-D-glyceroyl phosphate + NADH + H+ (R01061, EC 1.2.1.12). Catalysed by glyceraldehyde 3-phosphate dehydrogenase (phosphorylating): CLS_28890.
(4) D-Glyceraldehyde 3-phosphate <=> Glycerone phosphate (R01015, EC 5.3.1.1). Catalysed by triosephosphate isomerase (TIM): CLS_28920.
(5) D-Glyceraldehyde 3-phosphate + Glycerone phosphate <=> D-Fructose 1,6-bisphosphate. D-Fructose 1,6-bisphosphate <=> Glycerone phosphate + D-Glyceraldehyde 3-phosphate (R01068, EC 4.1.2.13). Catalysed by fructose-bisphosphate aldolase, class II: CLS_13710.
(6) D-Fructose 1,6-bisphosphate <=> D-Fructose 6-phosphate. Reaction R00762. No gene is listed for this step.
(7) D-Fructose 6-phosphate + D-Glyceraldehyde 3-phosphate <=> D-Erythrose 4-phosphate + D-Xylulose 5-phosphate. Reaction R01067 (CLS_00280), as in step 1 of module M00007.
(8) D-Erythrose 4-phosphate + Glycerone phosphate <=> Sedoheptulose 1,7-bisphosphate. Sedoheptulose 1,7-bisphosphate <=> Glycerone phosphate + D-Erythrose 4-phosphate (R01829, EC 4.1.2.13). Catalysed by fructose-bisphosphate aldolase, class II: CLS_13710.
(9) From the product of step 7: D-Erythrose 4-phosphate + D-Fructose 6-phosphate <=> Sedoheptulose 7-phosphate + D-Glyceraldehyde 3-phosphate. Reaction R08575 (CLS_02380), as in step 2 of module M00007.
(10) From the product of step 8: Sedoheptulose 1,7-bisphosphate <=> Sedoheptulose 7-phosphate. Reaction R01845. No gene is listed for this step.
(11) Sedoheptulose 7-phosphate + D-Glyceraldehyde 3-phosphate <=> D-Ribose 5-phosphate + D-Xylulose 5-phosphate. Reaction R01641 (CLS_00280), as in step 3 of module M00007.
(12) D-Ribose 5-phosphate <=> D-Ribulose 5-phosphate. Reaction R01056 (CLS_10670), as in step 5 of module M00007.
(13) From the product of step 11: D-Xylulose 5-phosphate <=> D-Ribulose 5-phosphate. Reaction R01529 (CLS_27040), as in step 4 of module M00007.
(14) D-Ribulose 5-phosphate <=> D-Ribulose 1,5-bisphosphate. Reaction R01523. No gene is listed for this step.

Pentose phosphate pathway (Pentose phosphate cycle) (module M00004, partly present)
(1) beta-D-Glucose 6-phosphate <=> D-Glucono-1,5-lactone 6-phosphate. Reaction R02736 or R10907. No gene is listed for this step.
(2) D-Glucono-1,5-lactone 6-phosphate <=> 6-Phospho-D-gluconate. D-Glucono-1,5-lactone 6-phosphate + H2O <=> 6-Phospho-D-gluconate (R02035, EC 3.1.1.31). Catalysed by 6-phosphogluconolactonase: CLS_34320.
(3) 6-Phospho-D-gluconate <=> D-Ribulose 5-phosphate. Reaction R01528 or R10221. No gene is listed for this step.
(4) D-Ribulose 5-phosphate <=> D-Xylulose 5-phosphate. Reaction R01529 (CLS_27040), as in step 4 of module M00007.
(5) From the product of step 3: D-Ribulose 5-phosphate <=> D-Ribose 5-phosphate. Reaction R01056 (CLS_10670), as in step 5 of module M00007.
(6) D-Ribose 5-phosphate + D-Xylulose 5-phosphate <=> Sedoheptulose 7-phosphate + D-Glyceraldehyde 3-phosphate. Reaction R01641 (CLS_00280), as in step 3 of module M00007.
(7) Sedoheptulose 7-phosphate + D-Glyceraldehyde 3-phosphate <=> D-Erythrose 4-phosphate + D-Fructose 6-phosphate. Reaction R08575 (CLS_02380), as in step 2 of module M00007.
(8) D-Erythrose 4-phosphate + D-Xylulose 5-phosphate <=> D-Fructose 6-phosphate + D-Glyceraldehyde 3-phosphate. Reaction R01067 (CLS_00280), as in step 1 of module M00007.
(9) D-Fructose 6-phosphate <=> alpha-D-Glucose 6-phosphate. alpha-D-Glucose 6-phosphate <=> D-Fructose 6-phosphate (R13199, EC 5.3.1.9). Catalysed by glucose-6-phosphate isomerase: CLS_00200.
(10) alpha-D-Glucose 6-phosphate <=> beta-D-Glucose 6-phosphate (R02739, EC 5.3.1.9). Catalysed by glucose-6-phosphate isomerase: CLS_00200.

Further reactions
  Acetyl-CoA <=> Malonyl-CoA. ATP + Acetyl-CoA + HCO3- <=> ADP + Orthophosphate + Malonyl-CoA (R00742, EC 6.4.1.2). Catalysed by acetyl-CoA carboxylase biotin carboxyl carrier protein: CLS_01820.
  Fumarate <=> (S)-Malate. (S)-Malate <=> Fumarate + H2O (R01082, EC 4.2.1.2). Catalysed by fumarate hydratase subunit alpha: CLS_05980; fumarate hydratase subunit beta: CLS_05990.
  2-Hydroxymuconate <=> gamma-Oxalocrotonate (R03966, EC 5.3.2.6). Catalysed by 4-oxalocrotonate tautomerase: CLS_17740.
  4-Hydroxy-2-oxopentanoate <=> Pyruvate + Acetaldehyde. Acetaldehyde + Pyruvate <=> 4-Hydroxy-2-oxopentanoate (R00750, EC 4.1.3.39). Catalysed by 4-hydroxy 2-oxovalerate aldolase: CLS_02690.
  2-Hydroxy-5-methyl-cis,cis-muconate <=> 2-Oxo-5-methyl-cis-muconate (R05389, EC 5.3.2.6). Catalysed by 4-oxalocrotonate tautomerase: CLS_17740.
  Acetyl-CoA <=> Pyruvate. 2 Reduced ferredoxin + Acetyl-CoA + CO2 + 2 H+ <=> 2 Oxidized ferredoxin + Pyruvate + CoA (R01196, EC 1.2.7.1). Catalysed by pyruvate-ferredoxin/flavodoxin oxidoreductase: CLS_24140.
  Acetyl-CoA <=> Pyruvate. Pyruvate + CoA + Oxidized flavodoxin <=> Acetyl-CoA + CO2 + Reduced flavodoxin (R10866, EC 1.2.8.1). Catalysed by pyruvate-ferredoxin/flavodoxin oxidoreductase: CLS_24140.
  Pyruvate <=> Phosphoenolpyruvate. ATP + Pyruvate + Orthophosphate <=> AMP + Phosphoenolpyruvate + Diphosphate (R00206, EC 2.7.9.1). Catalysed by pyruvate, orthophosphate dikinase: CLS_30360.
  2-Oxoglutarate <=> L-Glutamate. L-Glutamate + NADP+ + H2O <=> 2-Oxoglutarate + Ammonia + NADPH + H+ (R00248, EC 1.4.1.13, 1.4.1.4). Catalysed by glutamate dehydrogenase (NADP+): CLS_12990; glutamate synthase (NADPH) small chain: CLS_18310.
  D-Glycerate <=> 2-Phospho-D-glycerate. D-Glycerate + ATP <=> 2-Phospho-D-glycerate + ADP (R08572, EC 2.7.1.165). Catalysed by glycerate 2-kinase: CLS_11320.
  2-Phospho-D-glycerate <=> Phosphoenolpyruvate. 2-Phospho-D-glycerate <=> Phosphoenolpyruvate + H2O (R00658, EC 4.2.1.11). Catalysed by enolase 1/2/3: CLS_28240.
  (3S)-3-Hydroxyadipyl-CoA <=> 3-Oxoadipyl-CoA. (3S)-3-Hydroxyadipyl-CoA + NAD+ <=> 3-Oxoadipyl-CoA + NADH + H+ (R06941, EC 1.1.1.157). Catalysed by 3-hydroxybutyryl-CoA dehydrogenase: CLS_36810.
  Formate + Tetrahydrofolate <=> 10-Formyltetrahydrofolate. Tetrahydrofolate + Formate + ATP <=> ADP + Orthophosphate + 10-Formyltetrahydrofolate (R00943, EC 6.3.4.3). Catalysed by formate--tetrahydrofolate ligase: CLS_36930.
  10-Formyltetrahydrofolate <=> 5,10-Methenyltetrahydrofolate. 5,10-Methenyltetrahydrofolate + H2O <=> 10-Formyltetrahydrofolate + H+ (R01655, EC 3.5.4.9). Catalysed by methylenetetrahydrofolate dehydrogenase (NADP+) / methenyltetrahydrofolate cyclohydrolase: CLS_33150.
  5,10-Methenyltetrahydrofolate <=> 5,10-Methylenetetrahydrofolate. 5,10-Methylenetetrahydrofolate + NADP+ <=> 5,10-Methenyltetrahydrofolate + NADPH (R01220, EC 1.5.1.5). Catalysed by methylenetetrahydrofolate dehydrogenase (NADP+) / methenyltetrahydrofolate cyclohydrolase: CLS_33150.
  5,10-Methylenetetrahydrofolate <=> 5-Methyltetrahydrofolate. 5-Methyltetrahydrofolate + NAD+ <=> 5,10-Methylenetetrahydrofolate + NADH + H+ (R07168, EC 1.5.1.54). Catalysed by methylenetetrahydrofolate reductase (NADH): CLS_19120.
  L-Aspartate <=> 4-Phospho-L-aspartate. ATP + L-Aspartate <=> ADP + 4-Phospho-L-aspartate (R00480, EC 2.7.2.4). Catalysed by aspartate kinase: CLS_37270.
  4-Phospho-L-aspartate <=> L-Aspartate 4-semialdehyde. L-Aspartate 4-semialdehyde + Orthophosphate + NADP+ <=> 4-Phospho-L-aspartate + NADPH + H+ (R02291, EC 1.2.1.11). Catalysed by aspartate-semialdehyde dehydrogenase: CLS_27950.
  L-Ribulose 5-phosphate <=> D-Xylulose 5-phosphate (R05850, EC 5.1.3.4). Catalysed by L-ribulose-5-phosphate 4-epimerase: CLS_30530.
  2-Dehydro-3-deoxy-D-gluconate <=> 2-Dehydro-3-deoxy-6-phospho-D-gluconate. ATP + 2-Dehydro-3-deoxy-D-gluconate <=> ADP + 2-Dehydro-3-deoxy-6-phospho-D-gluconate (R01541, EC 2.7.1.45). Catalysed by 2-dehydro-3-deoxygluconokinase: CLS_12180.
  D-Fructose 6-phosphate <=> D-Fructose 1,6-bisphosphate. ATP + D-Fructose 6-phosphate <=> ADP + D-Fructose 1,6-bisphosphate (R00756, EC 2.7.1.11). Catalysed by 6-phosphofructokinase 1: CLS_15840; ATP-dependent phosphofructokinase / diphosphate-dependent phosphofructokinase: CLS_01060, CLS_19910.
  Oxaloacetate <=> Phosphoenolpyruvate. ATP + Oxaloacetate <=> ADP + Phosphoenolpyruvate + CO2 (R00341, EC 4.1.1.49). Catalysed by phosphoenolpyruvate carboxykinase (ATP): CLS_03950.
  Sulfite <=> Hydrogen sulfide. Hydrogen sulfide + 6 Oxidized ferredoxin + 3 H2O <=> Sulfite + 6 Reduced ferredoxin + 6 H+ (R00859, EC 1.8.7.1). Catalysed by sulfite reductase (ferredoxin): CLS_16400.
  Pyruvate <=> Phosphoenolpyruvate. ATP + Pyruvate <=> ADP + Phosphoenolpyruvate (R00200, EC 2.7.1.40). Catalysed by pyruvate kinase: CLS_04310.
  Phosphonoacetaldehyde <=> Acetaldehyde. Phosphonoacetaldehyde + H2O <=> Acetaldehyde + Orthophosphate (R00747, EC 3.11.1.1). Catalysed by phosphonoacetaldehyde hydrolase: CLS_31070.
  (S)-3-Hydroxybutanoyl-CoA <=> Acetoacetyl-CoA. (S)-3-Hydroxybutanoyl-CoA + NADP+ <=> Acetoacetyl-CoA + NADPH + H+ (R01976, EC 1.1.1.157). Catalysed by 3-hydroxybutyryl-CoA dehydrogenase: CLS_36810.
  L-Glutamate <=> L-Glutamine. 2 L-Glutamate + NADP+ <=> L-Glutamine + 2-Oxoglutarate + NADPH + H+ (R00114, EC 1.4.1.13). Catalysed by glutamate synthase (NADPH) small chain: CLS_18310.
  L-Glutamate <=> L-Glutamyl-tRNA(Glu). tRNA(Glu) + L-Glutamate + ATP <=> L-Glutamyl-tRNA(Glu) + Diphosphate + AMP (R05578, EC 6.1.1.17). Catalysed by glutamyl-tRNA synthetase: CLS_37920.
  Porphobilinogen <=> Hydroxymethylbilane. 4 Porphobilinogen + H2O <=> Hydroxymethylbilane + 4 Ammonia (R00084, EC 2.5.1.61). Catalysed by hydroxymethylbilane synthase: CLS_24100.
  Hydroxymethylbilane <=> Uroporphyrinogen III. Hydroxymethylbilane <=> Uroporphyrinogen III + H2O (R03165, EC 4.2.1.75). Catalysed by uroporphyrinogen III methyltransferase / synthase: CLS_24110.
  Uroporphyrinogen III <=> Precorrin 2. 2 S-Adenosyl-L-methionine + Uroporphyrinogen III <=> 2 S-Adenosyl-L-homocysteine + Precorrin 2 (R03194, EC 2.1.1.107). Catalysed by uroporphyrinogen III methyltransferase / synthase: CLS_24110.
  3-Phospho-D-glycerate <=> 3-Phosphonooxypyruvate. 3-Phospho-D-glycerate + NAD+ <=> 3-Phosphonooxypyruvate + NADH + H+ (R01513, EC 1.1.1.95). Catalysed by D-3-phosphoglycerate dehydrogenase / 2-oxoglutarate reductase: CLS_00480, CLS_14110, CLS_16040.
  Glycerone phosphate <=> Methylglyoxal. Glycerone phosphate <=> Methylglyoxal + Orthophosphate (R01016, EC 4.2.3.3). Catalysed by methylglyoxal synthase: CLS_12110, CLS_26100, CLS_34500.
  D-Fructose 6-phosphate <=> D-Fructose 1,6-bisphosphate. Diphosphate + D-Fructose 6-phosphate <=> Orthophosphate + D-Fructose 1,6-bisphosphate (R00764, EC 2.7.1.90). Catalysed by ATP-dependent phosphofructokinase / diphosphate-dependent phosphofructokinase: CLS_01060, CLS_19910.
  D-Ribose 5-phosphate <=> 5-Phospho-alpha-D-ribose 1-diphosphate. ATP + D-Ribose 5-phosphate <=> AMP + 5-Phospho-alpha-D-ribose 1-diphosphate (R01049, EC 2.7.6.1). Catalysed by ribose-phosphate pyrophosphokinase: CLS_00750, CLS_26680.
  Glutaconyl-1-CoA <=> Crotonoyl-CoA. Glutaconyl-1-CoA <=> Crotonoyl-CoA + CO2 (R03028, EC 7.2.4.5). Catalysed by glutaconyl-CoA decarboxylase subunit alpha: CLS_16270; carboxybiotin decarboxylase: CLS_13260, CLS_16240, CLS_22680; glutaconyl-CoA/methylmalonyl-CoA decarboxylase subunit gamma: CLS_16230, CLS_22670; glutaconyl-CoA/methylmalonyl-CoA decarboxylase subunit delta: CLS_16210, CLS_22660.
  D-Lysine <=> 6-Amino-2-oxohexanoate. D-Lysine + 2-Oxo acid <=> 6-Amino-2-oxohexanoate + D-Amino acid (R02851, EC 2.6.1.21). Catalysed by D-alanine transaminase: CLS_19230.
  L-Serine <=> O-Acetyl-L-serine. L-Serine + Acetyl-CoA <=> O-Acetyl-L-serine + CoA (R00586, EC 2.3.1.30). Catalysed by serine O-acetyltransferase: CLS_10780.
  Hydrogen sulfide + O-Acetyl-L-serine <=> Acetate + L-Cysteine. O-Acetyl-L-serine + Hydrogen sulfide <=> L-Cysteine + Acetate (R00897, EC 2.5.1.47). Catalysed by cysteine synthase: CLS_00360.
  2-Phospho-D-glycerate <=> 3-Phospho-D-glycerate (R01518, EC 5.4.2.12). Catalysed by 2,3-bisphosphoglycerate-independent phosphoglycerate mutase: CLS_28970.
  alpha-D-Glucose 6-phosphate <=> beta-D-Fructose 6-phosphate (R02740, EC 5.3.1.9). Catalysed by glucose-6-phosphate isomerase: CLS_00200.
  2-Dehydro-3-deoxy-D-gluconate <=> (4S)-4,6-Dihydroxy-2,5-dioxohexanoate. 2-Dehydro-3-deoxy-D-gluconate + NAD+ <=> (4S)-4,6-Dihydroxy-2,5-dioxohexanoate + NADH + H+ (R01542, EC 1.1.1.127). Catalysed by 2-dehydro-3-deoxy-D-gluconate 5-dehydrogenase: CLS_12200.
  L-Aspartate 4-semialdehyde <=> (2S,4S)-4-Hydroxy-2,3,4,5-tetrahydrodipicolinate. L-Aspartate 4-semialdehyde + Pyruvate <=> (2S,4S)-4-Hydroxy-2,3,4,5-tetrahydrodipicolinate + H2O (R10147, EC 4.3.3.7). Catalysed by 4-hydroxy-tetrahydrodipicolinate synthase: CLS_13480, CLS_20700.
  Ammonia <=> L-Glutamine. ATP + L-Glutamate + Ammonia <=> ADP + Orthophosphate + L-Glutamine (R00253, EC 6.3.1.2). Catalysed by glutamine synthetase: CLS_13720, CLS_18950.
  Acrylic acid <=> Propenoyl-CoA. Acetyl-CoA + Acrylic acid <=> Acetate + Propenoyl-CoA (R05509, EC 2.8.3.12). Catalysed by glutaconate CoA-transferase, subunit B: CLS_16260.
  3'-Phosphoadenylyl sulfate <=> Adenylyl sulfate. 3'-Phosphoadenylyl sulfate + H2O <=> Adenylyl sulfate + Orthophosphate (R00508, EC 3.1.3.7). Catalysed by bifunctional oligoribonuclease and PAP phosphatase NrnA: CLS_08690.
  UDP-glucose <=> UDP-glucuronate. UDP-glucose + H2O + 2 NAD+ <=> UDP-glucuronate + 2 NADH + 2 H+ (R00286, EC 1.1.1.22). Catalysed by UDPglucose 6-dehydrogenase: CLS_25730.
  O-Phospho-L-serine <=> L-Serine. O-Phospho-L-serine + H2O <=> L-Serine + Orthophosphate (R00582, EC 3.1.3.3). Catalysed by phosphoserine / homoserine phosphotransferase: CLS_33640.
  D-Fructose 1-phosphate <=> Glycerone phosphate. D-Fructose 1-phosphate <=> Glycerone phosphate + D-Glyceraldehyde (R02568, EC 4.1.2.13). Catalysed by fructose-bisphosphate aldolase, class II: CLS_13710.
  alpha-D-Glucose <=> beta-D-Glucose (R01602, EC 5.1.3.3). Catalysed by aldose 1-epimerase: CLS_27940.
  beta-D-Glucose <=> beta-D-Glucose 6-phosphate. ATP + beta-D-Glucose <=> ADP + beta-D-Glucose 6-phosphate (R01600, EC 2.7.1.2). Catalysed by glucokinase: CLS_00300, CLS_19690.
  alpha-D-Glucose <=> alpha-D-Glucose 6-phosphate. ATP + alpha-D-Glucose <=> ADP + alpha-D-Glucose 6-phosphate (R01786, EC 2.7.1.2). Catalysed by glucokinase: CLS_00300, CLS_19690.
  D-Glucose 1-phosphate <=> alpha-D-Glucose 6-phosphate (R00959, EC 5.4.2.2). Catalysed by phosphoglucomutase: CLS_36150.
  Butanoyl-CoA <=> Crotonoyl-CoA. Butanoyl-CoA + FAD <=> FADH2 + Crotonoyl-CoA (R01175, EC 1.3.8.1). Catalysed by butyryl-CoA dehydrogenase: CLS_36820.
  Benzoyl phosphate <=> Benzoate. Benzoyl phosphate + H2O <=> Benzoate + Orthophosphate (R01421, EC 3.6.1.7). Catalysed by acylphosphatase: CLS_11810, CLS_11850.
  L-Homoserine <=> O-Phospho-L-homoserine. ATP + L-Homoserine <=> ADP + O-Phospho-L-homoserine (R01771, EC 2.7.1.39). Catalysed by phosphoserine / homoserine phosphotransferase: CLS_33640.
  O-Phospho-L-homoserine <=> L-Threonine. O-Phospho-L-homoserine + H2O <=> L-Threonine + Orthophosphate (R01466, EC 4.2.3.1). Catalysed by threonine synthase: CLS_13690.
  L-Homoserine <=> L-Aspartate 4-semialdehyde. L-Homoserine + NAD+ <=> L-Aspartate 4-semialdehyde + NADH + H+ (R01773, EC 1.1.1.3). Catalysed by homoserine dehydrogenase: CLS_37260.
  L-Homoserine <=> L-Aspartate 4-semialdehyde. L-Homoserine + NADP+ <=> L-Aspartate 4-semialdehyde + NADPH + H+ (R01775, EC 1.1.1.3). Catalysed by homoserine dehydrogenase: CLS_37260.
  L-Homoserine <=> O-Succinyl-L-homoserine. Succinyl-CoA + L-Homoserine <=> CoA + O-Succinyl-L-homoserine (R01777, EC 2.3.1.46). Catalysed by homoserine O-succinyltransferase/O-acetyltransferase: CLS_03460.
  (S)-Lactate <=> Pyruvate. (S)-Lactate + NAD+ <=> Pyruvate + NADH + H+ (R00703, EC 1.1.1.27). Catalysed by L-lactate dehydrogenase: CLS_16160.
  N-Succinyl-LL-2,6-diaminoheptanedioate <=> LL-2,6-Diaminoheptanedioate. N-Succinyl-LL-2,6-diaminoheptanedioate + H2O <=> Succinate + LL-2,6-Diaminoheptanedioate (R02734, EC 3.5.1.18). Catalysed by succinyl-diaminopimelate desuccinylase: CLS_37170, CLS_38270.
  LL-2,6-Diaminoheptanedioate <=> meso-2,6-Diaminoheptanedioate (R02735, EC 5.1.1.7). Catalysed by diaminopimelate epimerase: CLS_03400.
  meso-2,6-Diaminoheptanedioate <=> L-Lysine. meso-2,6-Diaminoheptanedioate <=> L-Lysine + CO2 (R00451, EC 4.1.1.20). Catalysed by diaminopimelate decarboxylase: CLS_04330.
  D-Allose 6-phosphate <=> D-Allulose 6-phosphate (R09030, EC 5.3.1.6). Catalysed by ribose 5-phosphate isomerase B: CLS_10670.
  2-Aminoethylphosphonate <=> Phosphonoacetaldehyde. 2-Aminoethylphosphonate + Pyruvate <=> Phosphonoacetaldehyde + L-Alanine (R04152, EC 2.6.1.37). Catalysed by 2-aminoethylphosphonate-pyruvate transaminase: CLS_31060.
  O-Phospho-L-serine <=> 3-Phosphonooxypyruvate. O-Phospho-L-serine + 2-Oxoglutarate <=> 3-Phosphonooxypyruvate + L-Glutamate (R04173, EC 2.6.1.52). Catalysed by phosphoserine aminotransferase: CLS_14100.
  2,3,4,5-Tetrahydrodipicolinate <=> (2S,4S)-4-Hydroxy-2,3,4,5-tetrahydrodipicolinate. 2,3,4,5-Tetrahydrodipicolinate + NAD+ + H2O <=> (2S,4S)-4-Hydroxy-2,3,4,5-tetrahydrodipicolinate + NADH + H+ (R04198, EC 1.17.1.8). Catalysed by 4-hydroxy-tetrahydrodipicolinate reductase: CLS_20710.
  2,3,4,5-Tetrahydrodipicolinate <=> (2S,4S)-4-Hydroxy-2,3,4,5-tetrahydrodipicolinate. 2,3,4,5-Tetrahydrodipicolinate + NADP+ + H2O <=> (2S,4S)-4-Hydroxy-2,3,4,5-tetrahydrodipicolinate + NADPH + H+ (R04199, EC 1.17.1.8). Catalysed by 4-hydroxy-tetrahydrodipicolinate reductase: CLS_20710.

Modules complete in this genome
  Pentose phosphate pathway, non-oxidative phase, fructose-6P => ribose-5P (M00007)
  Phosphate acetyltransferase-acetate kinase pathway, acetyl-CoA => acetate (M00579)
